Model Exported from COBRA Toolbox (emilpaulitz/PCM): Porphyrin metabolism
Organism: an organism or community that the file does not name
8 reactions and 6 genes.

1. uroporphyrinogen I carboxy-lyase (R04972_EXP_1)
   Uroporphyrinogen I -> Coproporphyrinogen I + 4 CO2, carbon dioxide  (chloroplast)
   Genes: ATSus_1_2G39450
   Note: Imported from aragem model, gpr from Uniprot

2. uroporphyrinogen I carboxy-lyase (R04972_EXP_2)
   Uroporphyrinogen I -> Coproporphyrinogen I + 4 CO2, carbon dioxide  (chloroplast)
   Genes: ATSus_1_3G24060
   Note: Imported from aragem model, gpr from Uniprot

3. coproporphyrinogen-III:S-adenosyl-L-methionine oxidoreductase(decarboxylating) (R06895)
   Coproporphyrinogen_III + 2 S-Adenosylmethionine -> 2 L-Methionine + Protoporphyrinogen_IX + 2 5'-Deoxyadenosine + 2 CO2, carbon dioxide  (chloroplast)
   Note: Evidence and GPR from Uniprot or BRENDA

4. protoheme,NADPH---hemoprotein reductase:oxygen oxidoreductase (alpha-methene-oxidizing, hydroxylating) (R00311)
   3 O2, oxygen + Heme + 5 H+, proton + 3 [Reduced NADPH---hemoprotein reductase] -> 3 H2O, water + CO + Biliverdin + 3 [Oxidized NADPH---hemoprotein reductase] + Fe2+  (chloroplast)
   Genes: ATSus_1_2G25960
   Note: Imported from aragem model, gpr from Uniprot

5. (2E,6E)-farnesyl-diphosphate:protoheme IX farnesyltranstransferase (R07411)
   H2O, water + Heme + 2 H+, proton + [PR010301] trans_trans-Farnesyl_diphosphate -> Diphosphate, Pyrophosphate + Heme O  (chloroplast)
   Note: Evidence and GPR from Uniprot or BRENDA

6. (3Z)-phytochromobilin:ferredoxin oxidoreductase (R03678)
   4 H+, proton + 2 Reduced ferredoxin + Biliverdin -> 2 Oxidized ferredoxin + (3Z)-Phytochromobilin  (chloroplast)
   Genes: ATSus_1_3G18040
   Note: Evidence and GPR from Uniprot or BRENDA

7. S-adenosyl-L-methionine:uroporphyrin-III C-methyltransferase (R02864)
   Sirohydrochlorin + Fe2+ -> 2 H+, proton + Siroheme  (chloroplast)
   Genes: ATSus_1_1G45830
   Note: Imported from aragem model, gpr from Uniprot

8. pheophorbide-a,ferredoxin:oxygen oxidoreductase (biladiene-forming) (R08921)
   O2, oxygen + 2 H+, proton + 2 Reduced ferredoxin + Pheophorbide a -> 2 Oxidized ferredoxin + Red chlorophyll catabolite  (chloroplast)
   Genes: ATSus_1_3G41440
   Note: Imported from aragem model, gpr from Uniprot